Organism: Rattus norvegicus
Category: Metabolic

Description:
A triglyceride (TG, triacylglycerol, TAG, or triacylglyceride) is an ester derived from glycerol and three fatty acids. Triglycerides are the main constituents of body fat in humans and other animals, as well as vegetable fat. They are also present in the blood to enable the bidirectional transference of adipose fat and blood glucose from the liver, and are a major component of human skin oils (Wikipedia). De novo biosynthesis of triglycerides is also known as the phosphatidic acid pathway, and it is mainly associated with the liver and adipose tissue. All membrane-localized enzymes are coloured dark green in the image. First, dihydroxyacetone phosphate (or glycerone phosphate) from glycolysis is used by the cytosolic enzyme glycerol-3-phosphate dehydrogenase [NAD(+)] to synthesize sn-glycerol 3-phosphate. Second, the mitochondrial outer membrane enzyme glycerol-3-phosphate acyltransferase esterifies an acyl-group to the sn-1 position of sn-glycerol 3-phosphate to form 1-acyl-sn-glycerol 3-phosphate (lysophosphatidic acid or LPA). The next three steps are localized to the endoplasmic reticulum membrane. The enzyme 1-acyl-sn-glycerol-3-phosphate acyltransferase converts LPA into phosphatidic acid (1,2-diacyl-sn-glycerol 3-phosphate) by esterifying an acyl-group to the sn-2 position of the glycerol backbone. Next, magnesium-dependent phosphatidate phosphatase catalyzes the conversion of phosphatidic acid into diacylglycerol. Last, the enzyme diacylglycerol O-acyltransferase synthesizes triacylglycerol from diacylglycerol and a fatty acyl-CoA.

Proteins:
Glycerol-3-phosphate dehydrogenase [NAD(+)] (Gpd1l, D3ZAP9); Glycerol-3-phosphate acyltransferase 2, mitochondrial (Gpat2, D3ZI76); 1-acylglycerol-3-phosphate O-acyltransferase 1; Lipin 2; Diacylglycerol O-acyltransferase 1 (Dgat1, Q9ERM3)

Metabolites:
Coenzyme A; DG(18:2(9Z,12Z)/22:2(13Z,16Z)/0:0); Dihydroxyacetone phosphate; Docosadienoyl-CoA; Docosahexaenoyl-CoA; Glycerol 3-phosphate; Hydrogen Ion; LPA(18:2(9Z,12Z)/0:0); Linoleoyl-CoA; NAD; NADH; PA(18:2(9Z,12Z)/22:2(13Z,16Z)); Phosphate; TG(18:2(9Z,12Z)/22:2(13Z,16Z)/22:6(4Z,7Z,10Z,13Z,16Z,19Z)); Water

Reactions:
1. NADH + Dihydroxyacetone phosphate + Hydrogen Ion => NAD + Glycerol 3-phosphate; catalysed by Glycerol-3-phosphate dehydrogenase [NAD(+)], cytoplasmic (Gpd1l)
2. Linoleoyl-CoA + Glycerol 3-phosphate => Coenzyme A + LPA(18:2(9Z,12Z)/0:0); catalysed by Glycerol-3-phosphate acyltransferase 2, mitochondrial (Gpat2)
3. Transport: LPA(18:2(9Z,12Z)/0:0) [Mitochondrial Outer Membrane] => LPA(18:2(9Z,12Z)/0:0) [Endoplasmic Reticulum Membrane]
4. LPA(18:2(9Z,12Z)/0:0) + Docosadienoyl-CoA => Coenzyme A + PA(18:2(9Z,12Z)/22:2(13Z,16Z)); catalysed by 1-acylglycerol-3-phosphate O-acyltransferase 1
5. PA(18:2(9Z,12Z)/22:2(13Z,16Z)) + Water => DG(18:2(9Z,12Z)/22:2(13Z,16Z)/0:0) + Phosphate; catalysed by Lipin 2
6. DG(18:2(9Z,12Z)/22:2(13Z,16Z)/0:0) + Docosahexaenoyl-CoA => Coenzyme A + TG(18:2(9Z,12Z)/22:2(13Z,16Z)/22:6(4Z,7Z,10Z,13Z,16Z,19Z)); catalysed by Diacylglycerol O-acyltransferase (Dgat1)

Linked pathways:
Glycolysis via Dihydroxyacetone phosphate

Pathway: De Novo Triacylglycerol Biosynthesis TG(18:2(9Z,12Z)/22:2(13Z,16Z)/22:6(4Z,7Z,10Z,13Z,16Z,19Z)) (SMP0090859, PW091879)